A KEGG organism pathway
Organism: Vreelandella venusta Y2 (Prokaryotes > Bacteria > other Gammaproteobacteria > Vreelandella)
The steps and any description are KEGG's general ones. This genome's genes are matched to them by orthology.
Only part of this genome's gene assignments is listed here. (part 1 of 2)

[Reaction sequence 1 (genes listed for only part of it)]
1. L-Glutamate => L-Glutamyl-tRNA(Glu). tRNA(Glu) + L-Glutamate + ATP <=> L-Glutamyl-tRNA(Glu) + Diphosphate + AMP (R05578, EC 6.1.1.17). Catalysed by glutamyl-tRNA synthetase: CLM76_11580.
2. L-Glutamyl-tRNA(Glu) => (S)-4-Amino-5-oxopentanoate. L-Glutamyl-tRNA(Glu) + NADPH + H+ <=> (S)-4-Amino-5-oxopentanoate + tRNA(Glu) + NADP+ (R04109, EC 1.2.1.70). Catalysed by glutamyl-tRNA reductase: CLM76_12380.
3. (S)-4-Amino-5-oxopentanoate => 5-Aminolevulinate. 5-Aminolevulinate <=> (S)-4-Amino-5-oxopentanoate (R02272, EC 5.4.3.8). Catalysed by glutamate-1-semialdehyde 2,1-aminomutase: hemL (CLM76_05475).
4. 5-Aminolevulinate => Porphobilinogen. 2 5-Aminolevulinate <=> Porphobilinogen + 2 H2O (R00036, EC 4.2.1.24). Catalysed by porphobilinogen synthase: CLM76_02575.
5. Porphobilinogen => Hydroxymethylbilane. 4 Porphobilinogen + H2O <=> Hydroxymethylbilane + 4 Ammonia (R00084, EC 2.5.1.61). Catalysed by hydroxymethylbilane synthase: CLM76_06235.
6. Hydroxymethylbilane => Uroporphyrinogen III. Hydroxymethylbilane <=> Uroporphyrinogen III + H2O (R03165, EC 4.2.1.75). Catalysed by uroporphyrinogen-III synthase: CLM76_06230.
7. Uroporphyrinogen III => Coproporphyrinogen III. Uroporphyrinogen III <=> Coproporphyrinogen III + 4 CO2 (R03197, EC 4.1.1.37). Catalysed by uroporphyrinogen decarboxylase: CLM76_06540.
8. Coproporphyrinogen III => Protoporphyrinogen IX. Coproporphyrinogen III + Oxygen <=> Protoporphyrinogen IX + 2 CO2 + 2 H2O (R03220, EC 1.3.3.3). Catalysed by coproporphyrinogen III oxidase: CLM76_09050. Alternatively: Coproporphyrinogen III + 2 S-Adenosyl-L-methionine <=> Protoporphyrinogen IX + 2 CO2 + 2 L-Methionine + 2 5'-Deoxyadenosine (R06895, EC 1.3.98.3). Catalysed by oxygen-independent coproporphyrinogen III oxidase: hemN (CLM76_02290).
9. Protoporphyrinogen IX => Protoporphyrin. Reaction R03222 or R09489 or R12605.
10. Protoporphyrin => Heme. Protoporphyrin + Fe2+ <=> Heme + 2 H+ (R00310, EC 4.98.1.1). Catalysed by protoporphyrin/coproporphyrin ferrochelatase: CLM76_00160.

[Reaction sequence 2]
1. Cob(II)yrinate a,c diamide => Adenosyl cobyrinate a,c diamide. 2 ATP + 2 Cob(II)yrinate a,c diamide + [Reduced NADPH---hemoprotein reductase] <=> 2 Triphosphate + 2 Adenosyl cobyrinate a,c diamide + [Oxidized NADPH---hemoprotein reductase] (R12184, EC 2.5.1.17). Catalysed by cob(I)alamin adenosyltransferase: cobO (CLM76_13620), cobO (CLM76_17195).
2. Adenosyl cobyrinate a,c diamide => Adenosyl cobyrinate hexaamide. Adenosyl cobyrinate a,c diamide + 4 L-Glutamine + 4 ATP + 4 H2O <=> Adenosyl cobyrinate hexaamide + 4 L-Glutamate + 4 Orthophosphate + 4 ADP (R05225, EC 6.3.5.10). Catalysed by adenosylcobyric acid synthase: CLM76_13715.
3. Adenosyl cobyrinate hexaamide => Adenosyl cobinamide. ATP + Adenosyl cobyrinate hexaamide + (R)-1-Aminopropan-2-ol <=> ADP + Orthophosphate + Adenosyl cobinamide (R07302, EC 6.3.1.10). Catalysed by adenosylcobinamide-phosphate synthase: cobD (CLM76_13560).
4. Adenosyl cobinamide => Adenosyl cobinamide phosphate. Adenosyl cobinamide + ATP <=> Adenosyl cobinamide phosphate + ADP (R05221, EC 2.7.1.156). Catalysed by adenosylcobinamide kinase / adenosylcobinamide-phosphate guanylyltransferase: CLM76_13570, CLM76_13585. Alternatively: Adenosyl cobinamide + GTP <=> Adenosyl cobinamide phosphate + GDP (R06558, EC 2.7.1.156). Catalysed by adenosylcobinamide kinase / adenosylcobinamide-phosphate guanylyltransferase: CLM76_13570, CLM76_13585.
- Alternative to steps 3-4: Adenosyl cobyrinate hexaamide => Adenosyl cobinamide phosphate. Adenosyl cobyrinate hexaamide + D-1-Aminopropan-2-ol O-phosphate + ATP <=> Adenosyl cobinamide phosphate + ADP + Orthophosphate (R06529, EC 6.3.1.10). Catalysed by adenosylcobinamide-phosphate synthase: cobD.
5. Adenosyl cobinamide phosphate => Adenosine-GDP-cobinamide. Adenosyl cobinamide phosphate + GTP <=> Adenosine-GDP-cobinamide + Diphosphate (R05222, EC 2.7.7.62). Catalysed by adenosylcobinamide kinase / adenosylcobinamide-phosphate guanylyltransferase: CLM76_13570, CLM76_13585.
6. New starting compound: Dimethylbenzimidazole => N1-(5-Phospho-alpha-D-ribosyl)-5,6-dimethylbenzimidazole. Nicotinate D-ribonucleotide + Dimethylbenzimidazole <=> Nicotinate + N1-(5-Phospho-alpha-D-ribosyl)-5,6-dimethylbenzimidazole + H+ (R04148, EC 2.4.2.21). Catalysed by nicotinate-nucleotide--dimethylbenzimidazole phosphoribosyltransferase: cobT (CLM76_13555).
7. N1-(5-Phospho-alpha-D-ribosyl)-5,6-dimethylbenzimidazole => alpha-Ribazole. N1-(5-Phospho-alpha-D-ribosyl)-5,6-dimethylbenzimidazole + H2O <=> alpha-Ribazole + Orthophosphate (R04594, EC 3.1.3.73). Catalysed by alpha-ribazole phosphatase: CLM76_03860, CLM76_13580.
8. Adenosine-GDP-cobinamide + alpha-Ribazole => Cobamide coenzyme. Cobamide coenzyme + GMP <=> Adenosine-GDP-cobinamide + alpha-Ribazole (R05223, EC 2.7.8.26). Catalysed by adenosylcobinamide-GDP ribazoletransferase: CLM76_13575.

[Reaction sequence 3]
1. GTP => 2,5-Diamino-6-(5-phospho-D-ribosylamino)pyrimidin-4(3H)-one. GTP + 4 H2O <=> Formate + 2,5-Diamino-6-(5-phospho-D-ribosylamino)pyrimidin-4(3H)-one + 2 Orthophosphate (R00425, EC 3.5.4.25). Catalysed by GTP cyclohydrolase II: ribA (CLM76_06545), CLM76_11100; 3,4-dihydroxy 2-butanone 4-phosphate synthase / GTP cyclohydrolase II: ribB (CLM76_18045).
2. 2,5-Diamino-6-(5-phospho-D-ribosylamino)pyrimidin-4(3H)-one => 5-Amino-6-(5'-phosphoribosylamino)uracil. 2,5-Diamino-6-(5-phospho-D-ribosylamino)pyrimidin-4(3H)-one + H2O <=> 5-Amino-6-(5'-phosphoribosylamino)uracil + Ammonia (R03459, EC 3.5.4.26). Catalysed by diaminohydroxyphosphoribosylaminopyrimidine deaminase / 5-amino-6-(5-phosphoribosylamino)uracil reductase: CLM76_11095, ribD (CLM76_18050).
3. 5-Amino-6-(5'-phosphoribosylamino)uracil => 5-Amino-6-(5'-phospho-D-ribitylamino)uracil. 5-Amino-6-(5'-phospho-D-ribitylamino)uracil + NADP+ <=> 5-Amino-6-(5'-phosphoribosylamino)uracil + NADPH + H+ (R03458, EC 1.1.1.193). Catalysed by diaminohydroxyphosphoribosylaminopyrimidine deaminase / 5-amino-6-(5-phosphoribosylamino)uracil reductase: CLM76_11095, ribD.
4. 5-Amino-6-(5'-phospho-D-ribitylamino)uracil => 5-Amino-6-(1-D-ribitylamino)uracil. 5-Amino-6-(5'-phospho-D-ribitylamino)uracil + H2O <=> 5-Amino-6-(1-D-ribitylamino)uracil + Orthophosphate (R07280, EC 3.1.3.104). Catalysed by FMN hydrolase / 5-amino-6-(5-phospho-D-ribitylamino)uracil phosphatase: CLM76_06275.
5. New starting compound: D-Ribulose 5-phosphate => L-3,4-Dihydroxybutan-2-one 4-phosphate. D-Ribulose 5-phosphate <=> L-3,4-Dihydroxybutan-2-one 4-phosphate + Formate (R07281, EC 4.1.99.12). Catalysed by 3,4-dihydroxy 2-butanone 4-phosphate synthase / GTP cyclohydrolase II: ribB.
6. 5-Amino-6-(1-D-ribitylamino)uracil + L-3,4-Dihydroxybutan-2-one 4-phosphate => 6,7-Dimethyl-8-(D-ribityl)lumazine. 5-Amino-6-(1-D-ribitylamino)uracil + L-3,4-Dihydroxybutan-2-one 4-phosphate <=> 6,7-Dimethyl-8-(D-ribityl)lumazine + 2 H2O + Orthophosphate (R04457, EC 2.5.1.78). Catalysed by 6,7-dimethyl-8-ribityllumazine synthase: CLM76_18040.
7. 6,7-Dimethyl-8-(D-ribityl)lumazine => Riboflavin. 2 6,7-Dimethyl-8-(D-ribityl)lumazine <=> Riboflavin + 5-Amino-6-(1-D-ribitylamino)uracil (R00066, EC 2.5.1.9). Catalysed by riboflavin synthase: CLM76_14365.
8. Riboflavin => FMN. ATP + Riboflavin <=> ADP + FMN (R00549, EC 2.7.1.26). Catalysed by riboflavin kinase / FMN adenylyltransferase: CLM76_03185.
9. FMN => FAD. ATP + FMN <=> Diphosphate + FAD (R00161, EC 2.7.7.2). Catalysed by riboflavin kinase / FMN adenylyltransferase: CLM76_03185.

[Reaction sequence 4 (genes listed for only part of it)]
1. Chorismate <=> 4-Hydroxybenzoate. 4-Hydroxybenzoate + Pyruvate <=> Chorismate (R01302, EC 4.1.3.40). Catalysed by chorismate lyase: CLM76_06095.
2. 4-Hydroxybenzoate + all-trans-Polyprenyl diphosphate => 4-Hydroxy-3-polyprenylbenzoate. all-trans-Polyprenyl diphosphate + 4-Hydroxybenzoate <=> 4-Hydroxy-3-polyprenylbenzoate + Diphosphate (R05000, EC 2.5.1.39). Catalysed by 4-hydroxybenzoate polyprenyltransferase: ubiA (CLM76_06100).
3. 4-Hydroxy-3-polyprenylbenzoate => 2-Polyprenylphenol. 2-Polyprenylphenol + CO2 <=> 4-Hydroxy-3-polyprenylbenzoate (R04985, EC 4.1.1.98). Catalysed by 4-hydroxy-3-polyprenylbenzoate decarboxylase: CLM76_08595; flavin prenyltransferase: CLM76_13855.
4. 2-Polyprenylphenol => 2-Polyprenyl-6-hydroxyphenol. 2-Polyprenylphenol + NADPH + H+ + Oxygen <=> 2-Polyprenyl-6-hydroxyphenol + NADP+ + H2O (R08768, EC 1.14.13.240). Catalysed by 2-polyprenylphenol 6-hydroxylase: CLM76_05235.
5. 2-Polyprenyl-6-hydroxyphenol => 2-Polyprenyl-6-methoxyphenol. 2-Polyprenyl-6-hydroxyphenol + S-Adenosyl-L-methionine <=> 2-Polyprenyl-6-methoxyphenol + S-Adenosyl-L-homocysteine (R08769, EC 2.1.1.222). Catalysed by 2-polyprenyl-6-hydroxyphenyl methylase / 3-demethylubiquinone-9 3-methyltransferase: CLM76_15330.
6. 2-Polyprenyl-6-methoxyphenol => 2-Methoxy-6-all-trans-polyprenyl-1,4-benzoquinol. Reaction R12658.
7. 2-Methoxy-6-all-trans-polyprenyl-1,4-benzoquinol => 5-Methoxy-2-methyl-3-(all-trans-polyprenyl)benzene-1,4-diol. S-Adenosyl-L-methionine + 2-Methoxy-6-all-trans-polyprenyl-1,4-benzoquinol <=> S-Adenosyl-L-homocysteine + 5-Methoxy-2-methyl-3-(all-trans-polyprenyl)benzene-1,4-diol (R09737, EC 2.1.1.201). Catalysed by demethylmenaquinone methyltransferase / 2-methoxy-6-polyprenyl-1,4-benzoquinol methylase: CLM76_02535.
8. 5-Methoxy-2-methyl-3-(all-trans-polyprenyl)benzene-1,4-diol => 3-Demethylubiquinol. 5-Methoxy-2-methyl-3-(all-trans-polyprenyl)benzene-1,4-diol + Reduced acceptor + Oxygen <=> 3-Demethylubiquinol + Acceptor + H2O (R12067, EC 1.14.99.60). Catalysed by 3-demethoxyubiquinol 3-hydroxylase: CLM76_09740.
9. 3-Demethylubiquinol => Ubiquinol. S-Adenosyl-L-methionine + 3-Demethylubiquinol <=> S-Adenosyl-L-homocysteine + Ubiquinol (R12657, EC 2.1.1.64). Catalysed by 2-polyprenyl-6-hydroxyphenyl methylase / 3-demethylubiquinone-9 3-methyltransferase: CLM76_15330.

[Reaction sequence 5]
1. D-Erythrose 4-phosphate <=> 4-Phospho-D-erythronate. D-Erythrose 4-phosphate + NAD+ + H2O <=> 4-Phospho-D-erythronate + NADH + H+ (R01825, EC 1.2.1.72). Catalysed by D-erythrose 4-phosphate dehydrogenase: gapA (CLM76_05120).
2. 4-Phospho-D-erythronate <=> 2-Oxo-3-hydroxy-4-phosphobutanoate. 4-Phospho-D-erythronate + NAD+ <=> 2-Oxo-3-hydroxy-4-phosphobutanoate + NADH + H+ (R04210, EC 1.1.1.290). Catalysed by erythronate-4-phosphate dehydrogenase: CLM76_11905.
3. 2-Oxo-3-hydroxy-4-phosphobutanoate <=> O-Phospho-4-hydroxy-L-threonine. O-Phospho-4-hydroxy-L-threonine + 2-Oxoglutarate <=> 2-Oxo-3-hydroxy-4-phosphobutanoate + L-Glutamate (R05085, EC 2.6.1.52). Catalysed by phosphoserine aminotransferase: CLM76_15725.
4. O-Phospho-4-hydroxy-L-threonine => 2-Amino-3-oxo-4-phosphonooxybutyrate. O-Phospho-4-hydroxy-L-threonine + NAD+ <=> 2-Amino-3-oxo-4-phosphonooxybutyrate + NADH + H+ (R05681, EC 1.1.1.262). Catalysed by 4-hydroxythreonine-4-phosphate dehydrogenase: pdxA (CLM76_01490).
5. 2-Amino-3-oxo-4-phosphonooxybutyrate => 3-Amino-2-oxopropyl phosphate. 2-Amino-3-oxo-4-phosphonooxybutyrate <=> 3-Amino-2-oxopropyl phosphate + CO2 (R07406, EC 1.1.1.262). Catalysed by 4-hydroxythreonine-4-phosphate dehydrogenase: pdxA.
6. 3-Amino-2-oxopropyl phosphate => Pyridoxine phosphate. 3-Amino-2-oxopropyl phosphate + 1-Deoxy-D-xylulose 5-phosphate <=> Pyridoxine phosphate + Orthophosphate + 2 H2O (R05838, EC 2.6.99.2). Catalysed by pyridoxine 5-phosphate synthase: CLM76_16475.
7. Pyridoxine phosphate => Pyridoxal phosphate. Pyridoxine phosphate + Oxygen <=> Hydrogen peroxide + Pyridoxal phosphate (R00278, EC 1.4.3.5). Catalysed by pyridoxamine 5'-phosphate oxidase: pdxH (CLM76_15165).

[Reaction sequence 6]
1. UMP <=> UDP. ATP + UMP <=> ADP + UDP (R00158, EC 2.7.4.22). Catalysed by uridylate kinase: CLM76_08505.
2. UDP <=> UTP. ATP + UDP <=> ADP + UTP (R00156, EC 2.7.4.6). Catalysed by nucleoside-diphosphate kinase: CLM76_09120.
3. UTP => CTP. ATP + UTP + Ammonia <=> ADP + Orthophosphate + CTP (R00571, EC 6.3.4.2). Catalysed by CTP synthase: pyrG (CLM76_09890). Alternatively: ATP + UTP + L-Glutamine + H2O <=> ADP + Orthophosphate + CTP + L-Glutamate (R00573, EC 6.3.4.2). Catalysed by CTP synthase: pyrG.
4. CTP <=> CDP. ATP + CDP <=> ADP + CTP (R00570, EC 2.7.4.6). Catalysed by nucleoside-diphosphate kinase: CLM76_09120.

[Reaction sequence 7]
1. L-Aspartate => Iminoaspartate. L-Aspartate + Oxygen <=> Iminoaspartate + Hydrogen peroxide (R00481, EC 1.4.3.16). Catalysed by L-aspartate oxidase: nadB (CLM76_12740).
2. Iminoaspartate => Quinolinate. Quinolinate + 2 H2O + Orthophosphate <=> Iminoaspartate + Glycerone phosphate (R04292, EC 2.5.1.72). Catalysed by quinolinate synthase: CLM76_02440.
3. Quinolinate => Nicotinate D-ribonucleotide. Nicotinate D-ribonucleotide + Diphosphate + CO2 <=> Quinolinate + 5-Phospho-alpha-D-ribose 1-diphosphate (R03348, EC 2.4.2.19). Catalysed by nicotinate-nucleotide pyrophosphorylase (carboxylating): CLM76_02390.
4. Nicotinate D-ribonucleotide => Deamino-NAD+. ATP + Nicotinate D-ribonucleotide <=> Diphosphate + Deamino-NAD+ (R03005, EC 2.7.7.18). Catalysed by nicotinate-nucleotide adenylyltransferase: CLM76_13885.
5. Deamino-NAD+ => NAD+. ATP + Deamino-NAD+ + L-Glutamine + H2O <=> AMP + Diphosphate + NAD+ + L-Glutamate (R00257, EC 6.3.5.1). Catalysed by NAD+ synthase (glutamine-hydrolysing): CLM76_03100.

[Reaction sequence 8]
1. L-Valine <=> 3-Methyl-2-oxobutanoic acid. L-Valine + 2-Oxoglutarate <=> 3-Methyl-2-oxobutanoic acid + L-Glutamate (R01214, EC 2.6.1.42). Catalysed by branched-chain amino acid aminotransferase: CLM76_08760, CLM76_09580.
2. 3-Methyl-2-oxobutanoic acid => 2-Dehydropantoate. 5,10-Methylenetetrahydrofolate + 3-Methyl-2-oxobutanoic acid + H2O <=> Tetrahydrofolate + 2-Dehydropantoate (R01226, EC 2.1.2.11). Catalysed by 3-methyl-2-oxobutanoate hydroxymethyltransferase: panB (CLM76_03585).
3. 2-Dehydropantoate => (R)-Pantoate. (R)-Pantoate + NADP+ <=> 2-Dehydropantoate + NADPH + H+ (R02472, EC 1.1.1.169). Catalysed by 2-dehydropantoate 2-reductase: CLM76_06935, CLM76_16315.
4. New starting compound: L-Aspartate => beta-Alanine. L-Aspartate <=> beta-Alanine + CO2 (R00489, EC 4.1.1.11). Catalysed by aspartate 1-decarboxylase: CLM76_03595.
5. (R)-Pantoate + beta-Alanine => Pantothenate. ATP + (R)-Pantoate + beta-Alanine <=> AMP + Diphosphate + Pantothenate (R02473, EC 6.3.2.1). Catalysed by pantoate--beta-alanine ligase: CLM76_03590.

[Reaction sequence 9]
1. Pantothenate => D-4'-Phosphopantothenate. ATP + Pantothenate <=> ADP + D-4'-Phosphopantothenate (R03018, EC 2.7.1.33). Catalysed by type III pantothenate kinase: CLM76_04530.
2. D-4'-Phosphopantothenate => (R)-4'-Phosphopantothenoyl-L-cysteine. CTP + D-4'-Phosphopantothenate + L-Cysteine <=> CMP + Diphosphate + (R)-4'-Phosphopantothenoyl-L-cysteine (R04231, EC 6.3.2.5). Catalysed by phosphopantothenoylcysteine decarboxylase / phosphopantothenate---cysteine ligase: coaBC (CLM76_08410).
3. (R)-4'-Phosphopantothenoyl-L-cysteine => Pantetheine 4'-phosphate. (R)-4'-Phosphopantothenoyl-L-cysteine <=> Pantetheine 4'-phosphate + CO2 (R03269, EC 4.1.1.36). Catalysed by phosphopantothenoylcysteine decarboxylase / phosphopantothenate---cysteine ligase: coaBC.
4. Pantetheine 4'-phosphate => Dephospho-CoA. ATP + Pantetheine 4'-phosphate <=> Diphosphate + Dephospho-CoA (R03035, EC 2.7.7.3). Catalysed by pantetheine-phosphate adenylyltransferase: CLM76_02675.
5. Dephospho-CoA => CoA. ATP + Dephospho-CoA <=> ADP + CoA (R00130, EC 2.7.1.24). Catalysed by dephospho-CoA kinase: CLM76_15675.

[Reaction sequence 10]
1. Pimeloyl-[acyl-carrier protein] => 8-Amino-7-oxononanoate. Pimeloyl-[acyl-carrier protein] + L-Alanine <=> 8-Amino-7-oxononanoate + Acyl-carrier protein + CO2 (R10124, EC 2.3.1.47). Catalysed by 8-amino-7-oxononanoate synthase: bioF (CLM76_08980), CLM76_17590.
2. New starting compound: Pimeloyl-CoA => 8-Amino-7-oxononanoate. Pimeloyl-CoA + L-Alanine <=> 8-Amino-7-oxononanoate + CoA + CO2 (R03210, EC 2.3.1.47). Catalysed by 8-amino-7-oxononanoate synthase: bioF, CLM76_17590.
3. 8-Amino-7-oxononanoate => 7,8-Diaminononanoate. S-Adenosyl-L-methionine + 8-Amino-7-oxononanoate <=> S-Adenosyl-4-methylthio-2-oxobutanoate + 7,8-Diaminononanoate (R03231, EC 2.6.1.62). Catalysed by adenosylmethionine---8-amino-7-oxononanoate aminotransferase: bioA (CLM76_08960).
4. 7,8-Diaminononanoate => Dethiobiotin. ATP + 7,8-Diaminononanoate + CO2 <=> ADP + Orthophosphate + Dethiobiotin (R03182, EC 6.3.3.3). Catalysed by dethiobiotin synthetase: bioD (CLM76_08965).
5. Dethiobiotin => Biotin. Dethiobiotin + Sulfur donor + 2 S-Adenosyl-L-methionine + 2 e- + 2 H+ <=> Biotin + 2 L-Methionine + 2 5'-Deoxyadenosine (R01078, EC 2.8.1.6). Catalysed by biotin synthase: bioB (CLM76_08985).

[Reaction sequence 11]
1. GTP => (8S)-3',8-Cyclo-7,8-dihydroguanosine 5'-triphosphate. GTP + S-Adenosyl-L-methionine + Reduced acceptor <=> (8S)-3',8-Cyclo-7,8-dihydroguanosine 5'-triphosphate + 5'-Deoxyadenosine + L-Methionine + Acceptor (R09394, EC 4.1.99.22). Catalysed by GTP 3',8-cyclase: moaA (CLM76_07985).
2. (8S)-3',8-Cyclo-7,8-dihydroguanosine 5'-triphosphate => Precursor Z. (8S)-3',8-Cyclo-7,8-dihydroguanosine 5'-triphosphate + H2O <=> Precursor Z + Diphosphate (R11372, EC 4.6.1.17). Catalysed by cyclic pyranopterin monophosphate synthase: moaC (CLM76_14405).
3. Precursor Z => Molybdopterin. Precursor Z + 2 Thiocarboxy-[sulfur-carrier protein] <=> Molybdopterin + 2 Sulfur-carrier protein (R09395, EC 2.8.1.12). Catalysed by molybdopterin synthase catalytic subunit: CLM76_14410.
4. Molybdopterin => Adenylated molybdopterin. ATP + Molybdopterin <=> Diphosphate + Adenylated molybdopterin (R09726, EC 2.7.7.75). Catalysed by molybdopterin adenylyltransferase: moaB (CLM76_08050).
5. Adenylated molybdopterin => Molybdoenzyme molybdenum cofactor. Adenylated molybdopterin + Molybdate <=> Molybdoenzyme molybdenum cofactor + AMP + H2O (R09735, EC 2.10.1.1). Catalysed by molybdopterin molybdotransferase: CLM76_07990, CLM76_08055.

[Reaction sequence 12]
1. IMP => N6-(1,2-Dicarboxyethyl)-AMP. GTP + IMP + L-Aspartate <=> GDP + Orthophosphate + N6-(1,2-Dicarboxyethyl)-AMP (R01135, EC 6.3.4.4). Catalysed by adenylosuccinate synthase: CLM76_17200.
2. N6-(1,2-Dicarboxyethyl)-AMP => AMP. N6-(1,2-Dicarboxyethyl)-AMP <=> Fumarate + AMP (R01083, EC 4.3.2.2). Catalysed by adenylosuccinate lyase: CLM76_11790.
3. AMP => ADP. ATP + AMP <=> 2 ADP (R00127, EC 2.7.4.3). Catalysed by adenylate kinase: CLM76_02370.
4. ADP => ATP. ATP + NDP <=> ADP + Nucleoside triphosphate (R00331, EC 2.7.4.6). Catalysed by nucleoside-diphosphate kinase: CLM76_09120.

[Reaction sequence 13]
1. Octanoyl-[acp] => [Lipoyl-carrier protein E2]-N6-octanoyl-L-lysine. Octanoyl-[acp] + Lipoyl-carrier protein E2 <=> [Lipoyl-carrier protein E2]-N6-octanoyl-L-lysine + Acyl-carrier protein (R12427, EC 2.3.1.181). Catalysed by lipoyl(octanoyl) transferase: CLM76_13930.
2. [Lipoyl-carrier protein E2]-N6-octanoyl-L-lysine => Enzyme N6-(dihydrolipoyl)lysine. [Lipoyl-carrier protein E2]-N6-octanoyl-L-lysine + [Fe-S] cluster scaffold protein carrying a [4Fe-4S]2+ cluster + 2 S-Adenosyl-L-methionine + 2 Reduced [2Fe-2S] ferredoxin + 8 H+ <=> Enzyme N6-(dihydrolipoyl)lysine + [Fe-S] cluster scaffold protein + 2 Hydrogen sulfide + 4 Fe2+ + 2 L-Methionine + 2 5'-Deoxyadenosine + 2 Oxidized [2Fe-2S] ferredoxin (R12423, EC 2.8.1.8). Catalysed by lipoyl synthase: lipA (CLM76_13935).
3. From the substrate of step 1: Octanoyl-[acp] => [Glycine cleavage system H]-N6-octanoyl-L-lysine. Octanoyl-[acp] + Glycine cleavage system H <=> [Glycine cleavage system H]-N6-octanoyl-L-lysine + Acyl-carrier protein (R12428, EC 2.3.1.181). Catalysed by lipoyl(octanoyl) transferase: CLM76_13930.

The pathway described above: Biosynthesis of cofactors - Vreelandella venusta Y2
KEGG pathway hhh01240
Class: Pathway map
